Transport, Peroxisomal in an organism or community that the file does not name
Subsystem of Skeletal Muscle ['T3(81385)'] (ACabbia/tissueModels-distance), a genome-scale metabolic model of an organism or community that the file does not name. It holds 83 reactions and 9 genes.
The model file names no subsystems; reactions are grouped by the subsystem or pathway that their identifiers have in BiGG, VMH, KEGG or MetaCyc, so a group may be only a fragment of its pathway.

- acetoacetate [cytoplasm] ⇌ acetoacetate [peroxisome]. acetoacetate intracellular transport unknown mechanism, no gene assigned.
- acetaldehyde [peroxisome] ⇌ acetaldehyde [cytoplasm]. acetaldehyde peroxisomal diffusion, no gene assigned.
- (7Z,10Z,13Z,16Z)-docosatetraenoyl-CoA(4-) [cytoplasm] ⇌ (7Z,10Z,13Z,16Z)-docosatetraenoyl-CoA(4-) [peroxisome]. fatty acid intracellular transport, no gene assigned.
- 2-oxoglutarate(2-) [cytoplasm] ⇌ 2-oxoglutarate(2-) [peroxisome]. AKG transporter, peroxisome, no gene assigned.
- 2-oxoglutarate(2-) [cytoplasm] + isocitrate(3-) [peroxisome] ⇌ 2-oxoglutarate(2-) [peroxisome] + isocitrate(3-) [cytoplasm]. Active transport, no gene assigned.
- icosanoyl-CoA [cytoplasm] ⇌ icosanoyl-CoA [peroxisome]. fatty acid intracellular transport, no gene assigned.
- arachidonoyl-CoA(4-) [cytoplasm] ⇌ arachidonoyl-CoA(4-) [peroxisome]. fatty acid intracellular transport, no gene assigned.
- docosahexaenoyl-CoA(4-) [cytoplasm] ⇌ docosahexaenoyl-CoA(4-) [peroxisome]. fatty acid intracellular transport, no gene assigned.
- (7Z,10Z,13Z,16Z,19Z)-docosapentaenoyl-CoA(4-) [cytoplasm] ⇌ (7Z,10Z,13Z,16Z,19Z)-docosapentaenoyl-CoA(4-) [peroxisome]. fatty acid intracellular transport, no gene assigned.
- CO2 [cytoplasm] ⇌ CO2 [peroxisome]. CO2 peroxisomal transport, no gene assigned.
- coenzyme A(4-) [cytoplasm] ⇌ coenzyme A(4-) [peroxisome]. coenzyme A transport, peroxisomal, no gene assigned.
- butyryl-CoA(4-) + (R)-carnitine ⇌ O-butanoylcarnitine + coenzyme A(4-) in the peroxisome. esterification of butyrylcoa to butyrylcarnitine for transport, encoded by HGNC:2366.
- O-butanoylcarnitine [peroxisome] ⇌ O-butanoylcarnitine [cytoplasm]. transport of bytyrylcarnitine from peroxisomes, encoded by HGNC:1421.
- (R)-carnitine + hexanoyl-CoA(4-) ⇌ O-hexanoylcarnitine + coenzyme A(4-) in the peroxisome. esterification of of hexanoylcoa for transport  into cytosol, encoded by HGNC:2366.
- O-hexanoylcarnitine [peroxisome] ⇌ O-hexanoylcarnitine [cytoplasm]. transport of hexanoylcarnitine into cytosol, encoded by HGNC:1421.
- O-(4,8-dimethylnonanoyl)carnitine [peroxisome] ⇌ O-(4,8-dimethylnonanoyl)carnitine [mitochondrion]. carnitine transport peroxisome to mitochondria, no gene assigned.
- docosa-4,7,10,13,16-pentaenoyl coenzyme A [cytoplasm] ⇌ docosa-4,7,10,13,16-pentaenoyl coenzyme A [peroxisome]. fatty acid intracellular transport, no gene assigned.
- 3alpha,7alpha-dihydroxy-5beta-cholestan-26-oic acid [mitochondrion] ⇌ 3alpha,7alpha-dihydroxy-5beta-cholestan-26-oic acid [peroxisome]. lipid, flip-flop intracellular transport, no gene assigned.
- ethanol [cytoplasm] ⇌ ethanol [peroxisome]. ethanol reversible peroxisomal transport, no gene assigned.
- FADH2(2-) [cytoplasm] ⇌ FADH2(2-) [peroxisome]. FADH2 transporter, peroxisomal, no gene assigned.
- FAD [cytoplasm] ⇌ FAD [peroxisome]. FAD transporter, peroxisomal, no gene assigned.
- formyl-CoA(4-) [peroxisome] ⇌ formyl-CoA(4-) [cytoplasm]. formyl coa transport, no gene assigned.
- 2-trans,6-trans-farnesyl diphosphate(3-) [peroxisome] ⇌ 2-trans,6-trans-farnesyl diphosphate(3-) [cytoplasm]. lipid, flip-flop intracellular transport, no gene assigned.
- 2-trans,6-trans-farnesyl diphosphate(3-) [peroxisome] ⇌ 2-trans,6-trans-farnesyl diphosphate(3-) [endoplasmic reticulum]. lipid, flip-flop intracellular transport, no gene assigned.
- glyoxylate [cytoplasm] ⇌ glyoxylate [peroxisome]. glyoxylate transport, peroxisomal, no gene assigned.
- glycolate [cytoplasm] → glycolate [peroxisome]. glycolate transport into peroxisome, no gene assigned.
- glycine [cytoplasm] ⇌ glycine [peroxisome]. glycine passive transport to peroxisome, no gene assigned.
- hydrogen peroxide [cytoplasm] ⇌ hydrogen peroxide [peroxisome]. hydrogen peroxide peroxisomal transport via diffusion, no gene assigned.
- H2O [cytoplasm] ⇌ H2O [peroxisome]. H2O transport, peroxisomal, no gene assigned.
- (E)-hexadec-2-enoyl-CoA(4-) [cytoplasm] ⇌ (E)-hexadec-2-enoyl-CoA(4-) [peroxisome]. hdd2coa intracellular transport, no gene assigned.
- hexacosanoyl-CoA(4-) [cytoplasm] ⇌ hexacosanoyl-CoA(4-) [peroxisome]. fatty acid intracellular transport, no gene assigned.
- (3S)-3-hydroxy-3-methylglutaryl-CoA [cytoplasm] ⇌ (3S)-3-hydroxy-3-methylglutaryl-CoA [peroxisome]. Hydroxymethylglutaryl-CoA reversible peroxisomal transport, no gene assigned.
- 3-hydroxypyruvate [cytoplasm] ⇌ 3-hydroxypyruvate [peroxisome]. hydroxypyruate transport, peroxisomal, no gene assigned.
- H+ [cytoplasm] ⇌ H+ [peroxisome]. H transporter, peroxisome, no gene assigned.
- isopentenyl diphosphate(3-) [peroxisome] ⇌ isopentenyl diphosphate(3-) [cytoplasm]. Isopentenyl diphosphate transport (peroxisome), no gene assigned.
- tetracosanoyl-CoA(4-) [cytoplasm] ⇌ tetracosanoyl-CoA(4-) [peroxisome]. fatty acid intracellular transport, no gene assigned.
- NADPH(4-) [cytoplasm] → NADPH(4-) [peroxisome]. NADPH transporter, peroxisome, no gene assigned.
- NADP(3-) [peroxisome] → NADP(3-) [cytoplasm]. NADP transporter, peroxisome, no gene assigned.
- sodium(1+) [cytoplasm] ⇌ sodium(1+) [peroxisome]. sodium transport via diffusion (perioxisome), no gene assigned.
- ammonium [cytoplasm] ⇌ ammonium [peroxisome]. ammonia peroxisomal transport, no gene assigned.
- (15Z)-tetracosenoyl-CoA(4-) [cytoplasm] ⇌ (15Z)-tetracosenoyl-CoA(4-) [peroxisome]. fatty acid intracellular transport, no gene assigned.
- superoxide [cytoplasm] ⇌ superoxide [peroxisome]. superoxide anion transport via diffusion (peroxisome), no gene assigned.
- dioxygen [cytoplasm] ⇌ dioxygen [peroxisome]. O2  transport, peroxisomal, no gene assigned.
- octanoyl-CoA(4-) [cytoplasm] ⇌ octanoyl-CoA(4-) [peroxisome]. fatty acid intracellular transport, no gene assigned.
- oleoyl-CoA(4-) [cytoplasm] ⇌ oleoyl-CoA(4-) [peroxisome]. fatty acid intracellular transport, no gene assigned.
- diphosphate(3-) [cytoplasm] ⇌ diphosphate(3-) [peroxisome]. Diphosphate transporter, peroxisome, no gene assigned.
- Pristanal c [peroxisome] ⇌ Pristanal c [cytoplasm]. pristanal peroxisomal transport, no gene assigned.
- pristanic acid [peroxisome] ⇌ pristanic acid [cytoplasm]. prist peroxisomal transport, no gene assigned.
- phytanoyl-CoA(4-) [cytoplasm] ⇌ phytanoyl-CoA(4-) [peroxisome]. Sterol carrier protein 2, encoded by HGNC:10606.
- 4,8 dimethylnonanoyl-CoA [cytoplasm] ⇌ 4,8 dimethylnonanoyl-CoA [peroxisome]. Sterol carrier protein 2, encoded by HGNC:10606.
- L-serine [cytoplasm] ⇌ L-serine [peroxisome]. L-serine transport, peroxisomal, no gene assigned.
- taurocholate [peroxisome] ⇌ taurocholate [cytoplasm]. bile acid intracellular transport, no gene assigned.
- (6Z,9Z,12Z,15Z,18Z,21Z)-tetracosahexaenoyl-CoA(4-) [cytoplasm] ⇌ (6Z,9Z,12Z,15Z,18Z,21Z)-tetracosahexaenoyl-CoA(4-) [peroxisome]. fatty acid intracellular transport, no gene assigned.
- (6Z,9Z,12Z,15Z,18Z)-tetracosapentaenoyl-CoA [cytoplasm] ⇌ (6Z,9Z,12Z,15Z,18Z)-tetracosapentaenoyl-CoA [peroxisome]. fatty acid intracellular transport, no gene assigned.
- (6Z,9Z,12Z,15Z,18Z)-tetracosapentaenoyl-CoA(4-) [cytoplasm] ⇌ (6Z,9Z,12Z,15Z,18Z)-tetracosapentaenoyl-CoA(4-) [peroxisome]. fatty acid intracellular transport, no gene assigned.
- 3alpha,7alpha,12alpha-trihydroxy-5beta-cholestan-26-oic acid [mitochondrion] ⇌ 3alpha,7alpha,12alpha-trihydroxy-5beta-cholestan-26-oic acid [peroxisome]. lipid, flip-flop intracellular transport, no gene assigned.
- (5Z,8Z,11Z,14Z,17Z)-icosapentaenoyl-CoA(4-) [cytoplasm] ⇌ (5Z,8Z,11Z,14Z,17Z)-icosapentaenoyl-CoA(4-) [peroxisome]. fatty acid intracellular transport, no gene assigned.
- taurine [cytoplasm] → taurine [peroxisome]. Neurotransmitter:Sodium Symporter (NSS) TCDB:2.A.22.3.3, encoded by HGNC:11052.
- (R)-mevalonate [cytoplasm] ⇌ (R)-mevalonate [peroxisome]. MCT 1 Transport reaction, encoded by HGNC:10922.
- choloyl-CoA(4-) [peroxisome] ⇌ choloyl-CoA(4-) [cytoplasm]. Postulated transport reaction, no gene assigned.
- ATP(4-) [endoplasmic reticulum] + 3alpha,7alpha-dihydroxy-5beta-cholestan-26-oyl-CoA [endoplasmic reticulum] + H2O [endoplasmic reticulum] → ADP(3-) [endoplasmic reticulum] + 3alpha,7alpha-dihydroxy-5beta-cholestan-26-oyl-CoA [peroxisome] + H+ [endoplasmic reticulum] + phosphate [endoplasmic reticulum]. Postulated transport reaction, no gene assigned.
- ATP(4-) [endoplasmic reticulum] + (25R)-3alpha,7alpha,12alpha-trihydroxy-5beta-cholestan-26-oyl-CoA(4-) [endoplasmic reticulum] + H2O [endoplasmic reticulum] → ADP(3-) [endoplasmic reticulum] + (25R)-3alpha,7alpha,12alpha-trihydroxy-5beta-cholestan-26-oyl-CoA(4-) [peroxisome] + H+ [endoplasmic reticulum] + phosphate [endoplasmic reticulum]. Postulated transport reaction, no gene assigned.
- chenodeoxycholoyl-CoA [peroxisome] ⇌ chenodeoxycholoyl-CoA [cytoplasm]. Postulated transport reaction, no gene assigned.
- propionyl-CoA(4-) [cytoplasm] ⇌ propionyl-CoA(4-) [peroxisome]. Postulated transport reaction, no gene assigned.
- ATP(4-) [cytoplasm] + H2O [cytoplasm] + linoleoyl-CoA [cytoplasm] → ADP(3-) [cytoplasm] + H+ [cytoplasm] + linoleoyl-CoA [peroxisome] + phosphate [cytoplasm]. ATP-binding Cassette (ABC) TCDB:3.A.1.203.3, encoded by HGNC:61.
- H+ [peroxisome] + (S)-lactate [peroxisome] ⇌ H+ [cytoplasm] + (S)-lactate [cytoplasm]. Major Facilitator(MFS) TCDB:2.A.1.13.1, encoded by HGNC:10922.
- ATP(4-) [cytoplasm] + H2O [cytoplasm] + 3alpha,7alpha,12alpha-trihydroxy-5beta-cholestan-26-oic acid [cytoplasm] → ADP(3-) [cytoplasm] + H+ [cytoplasm] + phosphate [cytoplasm] + 3alpha,7alpha,12alpha-trihydroxy-5beta-cholestan-26-oic acid [peroxisome]. ATP-binding Cassette (ABC) TCDB:3.A.1.203.1, encoded by HGNC:67.
- ATP(4-) [cytoplasm] + 3alpha,7alpha-dihydroxy-5beta-cholestan-26-oic acid [cytoplasm] + H2O [cytoplasm] → ADP(3-) [cytoplasm] + 3alpha,7alpha-dihydroxy-5beta-cholestan-26-oic acid [peroxisome] + H+ [cytoplasm] + phosphate [cytoplasm]. ATP-binding Cassette (ABC) TCDB:3.A.1.203.1, encoded by HGNC:67.
- O-(4,8-dimethylnonanoyl)carnitine [peroxisome] ⇌ O-(4,8-dimethylnonanoyl)carnitine [cytoplasm]. transport of dimethylnonanoylcarnitine from peroxisomes to cytosol, encoded by HGNC:1421.
- ATP(4-) [cytoplasm] + 13-docosenoylcoa [cytoplasm] + H2O [cytoplasm] → ADP(3-) [cytoplasm] + 13-docosenoylcoa [peroxisome] + H+ [cytoplasm] + phosphate [cytoplasm]. transport of 13-docosenoylcoa into peroxisomes, encoded by HGNC:61 and HGNC:66.
- ATP(4-) [cytoplasm] + behenoyl-CoA(4-) [cytoplasm] + H2O [cytoplasm] → ADP(3-) [cytoplasm] + behenoyl-CoA(4-) [peroxisome] + H+ [cytoplasm] + phosphate [cytoplasm]. transport of behenoylcoa into peroxisomes, encoded by HGNC:61 and HGNC:66.
- ATP(4-) [cytoplasm] + H2O [cytoplasm] + phytanoyl-CoA(4-) [cytoplasm] → ADP(3-) [cytoplasm] + H+ [cytoplasm] + phytanoyl-CoA(4-) [peroxisome] + phosphate [cytoplasm]. transport of phytanoylcoa from cytosol to peroxisomes., encoded by HGNC:67.
- ATP(4-) [cytoplasm] + H2O [cytoplasm] + stearoyl-CoA(4-) [cytoplasm] → ADP(3-) [cytoplasm] + H+ [cytoplasm] + phosphate [cytoplasm] + stearoyl-CoA(4-) [peroxisome]. transport of Stearoyl-CoA from cytosol to peroxisomes, encoded by HGNC:61.
- ATP(4-) [cytoplasm] + H2O [cytoplasm] + (6Z,9Z,12Z,15Z)-octadecatetraenoyl-CoA(4-) [cytoplasm] → ADP(3-) [cytoplasm] + H+ [cytoplasm] + phosphate [cytoplasm] + (6Z,9Z,12Z,15Z)-octadecatetraenoyl-CoA(4-) [peroxisome]. transport of stearidonylcoa into peroxisomes., encoded by HGNC:61.
- (S)-lactate [peroxisome] → (S)-lactate [cytoplasm]. Lactate transport, no gene assigned.
- (R)-carnitine [cytoplasm] + O-propanoylcarnitine [peroxisome] → (R)-carnitine [peroxisome] + O-propanoylcarnitine [cytoplasm]. carnitine-propcarnitine carrier, peroxisomal, no gene assigned.
- O-malonylcarnitine [cytoplasm] + (R)-carnitine [peroxisome] → O-malonylcarnitine [peroxisome] + (R)-carnitine [cytoplasm]. Facilitated diffusion, no gene assigned.
- O-acetyl-L-carnitine [peroxisome] + (R)-carnitine [cytoplasm] → O-acetyl-L-carnitine [cytoplasm] + (R)-carnitine [peroxisome]. carnitine-acetylcarnitine carrier, peroxisomal, encoded by HGNC:2342.
- O-octanoyl-L-carnitine [peroxisome] + (R)-carnitine [cytoplasm] → O-octanoyl-L-carnitine [cytoplasm] + (R)-carnitine [peroxisome]. COT Facilitated diffusion, encoded by HGNC:2366.
- (R)-carnitine [cytoplasm] + O-linoelaidylcarnitine [peroxisome] → (R)-carnitine [peroxisome] + O-linoelaidylcarnitine [cytoplasm]. Facilitated diffusion, no gene assigned.
- C20:4 carnitine [endoplasmic reticulum] + (R)-carnitine [cytoplasm] ⇌ C20:4 carnitine [cytoplasm] + (R)-carnitine [endoplasmic reticulum]. Facilitated diffusion, no gene assigned.
- pristanoyl-CoA [peroxisome] ⇌ pristanoyl-CoA [cytoplasm]. pristcoa peroxisomal transport, no gene assigned.
- ATP(4-) [cytoplasm] + H2O [cytoplasm] + pristanoyl-CoA [cytoplasm] → ADP(3-) [cytoplasm] + H+ [cytoplasm] + phosphate [cytoplasm] + pristanoyl-CoA [peroxisome]. transport of pristanoylcoa from cytosol to peroxisomes., encoded by HGNC:67.